Microbial metabolism in diverse environments - Streptomyces atratus (part 1 of 2)
KEGG pathway sata01120
Organism: Streptomyces atratus (Prokaryotes > Bacteria > Actinomycetota > Streptomyces)
Projected from a reference pathway through KEGG orthologs, so not all of it need apply to this organism.
Only part of this genome's gene assignments is listed here.
Class: Pathway map

[Pentose phosphate pathway (Pentose phosphate cycle) (module M00004, complete in this genome)]
1) beta-D-Glucose 6-phosphate <=> D-Glucono-1,5-lactone 6-phosphate. beta-D-Glucose 6-phosphate + NADP+ <=> D-Glucono-1,5-lactone 6-phosphate + NADPH + H+ (R02736, EC 1.1.1.363, 1.1.1.49). Catalysed by glucose-6-phosphate 1-dehydrogenase: C5746_10525, C5746_37995. Alternatively: beta-D-Glucose 6-phosphate + NAD+ <=> D-Glucono-1,5-lactone 6-phosphate + NADH + H+ (R10907, EC 1.1.1.363). Catalysed by glucose-6-phosphate 1-dehydrogenase: C5746_10525, C5746_37995.
2) D-Glucono-1,5-lactone 6-phosphate <=> 6-Phospho-D-gluconate. D-Glucono-1,5-lactone 6-phosphate + H2O <=> 6-Phospho-D-gluconate (R02035, EC 3.1.1.31). Catalysed by 6-phosphogluconolactonase: pgl (C5746_10535); 6-phosphogluconolactonase: C5746_33440.
3) 6-Phospho-D-gluconate <=> D-Ribulose 5-phosphate. 6-Phospho-D-gluconate + NADP+ <=> D-Ribulose 5-phosphate + CO2 + NADPH + H+ (R01528, EC 1.1.1.44). Catalysed by 6-phosphogluconate dehydrogenase: gnd (C5746_20775), C5746_36740, gnd (C5746_38010). Alternatively: 6-Phospho-D-gluconate + NAD+ <=> D-Ribulose 5-phosphate + CO2 + NADH + H+ (R10221, EC 1.1.1.343). Catalysed by 6-phosphogluconate dehydrogenase: gnd, C5746_36740.
4) D-Ribulose 5-phosphate <=> D-Xylulose 5-phosphate (R01529, EC 5.1.3.1). Catalysed by ribulose-phosphate 3-epimerase: rpe (C5746_07790).
5) From the product of step 3: D-Ribulose 5-phosphate <=> D-Ribose 5-phosphate. D-Ribose 5-phosphate <=> D-Ribulose 5-phosphate (R01056, EC 5.3.1.6). Catalysed by ribose 5-phosphate isomerase B: C5746_14165.
6) D-Ribose 5-phosphate + D-Xylulose 5-phosphate <=> Sedoheptulose 7-phosphate + D-Glyceraldehyde 3-phosphate. Sedoheptulose 7-phosphate + D-Glyceraldehyde 3-phosphate <=> D-Ribose 5-phosphate + D-Xylulose 5-phosphate (R01641, EC 2.2.1.1). Catalysed by transketolase: C5746_05965, C5746_10515, C5746_36135, C5746_36140, C5746_37985.
7) Sedoheptulose 7-phosphate + D-Glyceraldehyde 3-phosphate <=> D-Erythrose 4-phosphate + D-Fructose 6-phosphate (R08575, EC 2.2.1.2). Catalysed by transaldolase: tal (C5746_10520), tal (C5746_37990).
8) D-Erythrose 4-phosphate + D-Xylulose 5-phosphate <=> D-Fructose 6-phosphate + D-Glyceraldehyde 3-phosphate. D-Fructose 6-phosphate + D-Glyceraldehyde 3-phosphate <=> D-Erythrose 4-phosphate + D-Xylulose 5-phosphate (R01067, EC 2.2.1.1). Catalysed by transketolase: C5746_05965, C5746_10515, C5746_36135, C5746_36140, C5746_37985.
9) D-Fructose 6-phosphate <=> alpha-D-Glucose 6-phosphate. alpha-D-Glucose 6-phosphate <=> D-Fructose 6-phosphate (R13199, EC 5.3.1.9). Catalysed by glucose-6-phosphate isomerase: C5746_10555, C5746_38005.
10) alpha-D-Glucose 6-phosphate <=> beta-D-Glucose 6-phosphate (R02739, EC 5.3.1.9). Catalysed by glucose-6-phosphate isomerase: C5746_10555, C5746_38005.

[Ectoine biosynthesis, aspartate => ectoine (module M00033, complete in this genome)]
1) L-Aspartate <=> 4-Phospho-L-aspartate. ATP + L-Aspartate <=> ADP + 4-Phospho-L-aspartate (R00480, EC 2.7.2.4). Catalysed by aspartate kinase: C5746_19415.
2) 4-Phospho-L-aspartate <=> L-Aspartate 4-semialdehyde. L-Aspartate 4-semialdehyde + Orthophosphate + NADP+ <=> 4-Phospho-L-aspartate + NADPH + H+ (R02291, EC 1.2.1.11). Catalysed by aspartate-semialdehyde dehydrogenase: C5746_14335, C5746_19410.
3) L-Aspartate 4-semialdehyde <=> L-2,4-Diaminobutanoate. L-Glutamate + L-Aspartate 4-semialdehyde <=> 2-Oxoglutarate + L-2,4-Diaminobutanoate (R06977, EC 2.6.1.76). Catalysed by diaminobutyrate-2-oxoglutarate transaminase: ectB (C5746_01640), ectB (C5746_10220), C5746_30770.
4) L-2,4-Diaminobutanoate <=> N(gamma)-Acetyldiaminobutyrate. L-2,4-Diaminobutanoate + Acetyl-CoA <=> N(gamma)-Acetyldiaminobutyrate + CoA (R06978, EC 2.3.1.178). Catalysed by L-2,4-diaminobutyric acid acetyltransferase: ectA (C5746_10215).
5) N(gamma)-Acetyldiaminobutyrate <=> Ectoine. N(gamma)-Acetyldiaminobutyrate <=> H2O + Ectoine (R06979, EC 4.2.1.108). Catalysed by L-ectoine synthase: ectC (C5746_10225).

[Assimilatory sulfate reduction, sulfate => H2S (module M00176, complete in this genome)]
1) Sulfate <=> Adenylyl sulfate. ATP + Sulfate <=> Diphosphate + Adenylyl sulfate (R00529, EC 2.7.7.4). Catalysed by sulfate adenylyltransferase subunit 1: C5746_32870; sulfate adenylyltransferase subunit 2: C5746_32875.
2) Adenylyl sulfate <=> 3'-Phosphoadenylyl sulfate. ATP + Adenylyl sulfate <=> ADP + 3'-Phosphoadenylyl sulfate (R00509, EC 2.7.1.25). Catalysed by adenylylsulfate kinase: cysC (C5746_32880).
3) 3'-Phosphoadenylyl sulfate <=> Sulfite. Thioredoxin + 3'-Phosphoadenylyl sulfate <=> Thioredoxin disulfide + Sulfite + Adenosine 3',5'-bisphosphate (R02021, EC 1.8.4.8). Catalysed by phosphoadenosine phosphosulfate reductase: C5746_32885.
4) Sulfite <=> Hydrogen sulfide. Hydrogen sulfide + 6 Oxidized ferredoxin + 3 H2O <=> Sulfite + 6 Reduced ferredoxin + 6 H+ (R00859, EC 1.8.7.1). Catalysed by sulfite reductase (ferredoxin): C5746_32895.

[Phosphate acetyltransferase-acetate kinase pathway, acetyl-CoA => acetate (module M00579, complete in this genome)]
1) Acetyl-CoA <=> Acetyl phosphate. Acetyl-CoA + Orthophosphate <=> CoA + Acetyl phosphate (R00230, EC 2.3.1.8). Catalysed by phosphate acetyltransferase: C5746_28700.
2) Acetyl phosphate <=> Acetate. ATP + Acetate <=> ADP + Acetyl phosphate (R00315, EC 2.7.2.1). Catalysed by acetate kinase: C5746_28695.

[CAM (Crassulacean acid metabolism), dark (module M00168, complete in this genome)]
1) Phosphoenolpyruvate + CO2 <=> Oxaloacetate. Orthophosphate + Oxaloacetate <=> H2O + Phosphoenolpyruvate + CO2 (R00345, EC 4.1.1.31). Catalysed by phosphoenolpyruvate carboxylase: C5746_17120.
2) Oxaloacetate <=> (S)-Malate. (S)-Malate + NAD+ <=> Oxaloacetate + NADH + H+ (R00342, EC 1.1.1.37). Catalysed by malate dehydrogenase: C5746_25425.

[Reductive citrate cycle (Arnon-Buchanan cycle) (module M00173, partly present)]
1) Acetyl-CoA <=> Pyruvate. 2 Reduced ferredoxin + Acetyl-CoA + CO2 + 2 H+ <=> 2 Oxidized ferredoxin + Pyruvate + CoA (R01196, EC 1.2.7.11). Catalysed by 2-oxoglutarate/2-oxoacid ferredoxin oxidoreductase subunit alpha: C5746_24410; 2-oxoglutarate/2-oxoacid ferredoxin oxidoreductase subunit beta: C5746_24405.
2) Pyruvate <=> Phosphoenolpyruvate. ATP + Pyruvate + Orthophosphate <=> AMP + Phosphoenolpyruvate + Diphosphate (R00206, EC 2.7.9.1). Catalysed by pyruvate, orthophosphate dikinase: C5746_05300, C5746_13565.
3) Phosphoenolpyruvate <=> Oxaloacetate. Reaction R00345 (C5746_17120), as in step 1 of module M00168.
4) Oxaloacetate <=> (S)-Malate. Reaction R00342 (C5746_25425), as in step 2 of module M00168.
5) (S)-Malate <=> Fumarate. (S)-Malate <=> Fumarate + H2O (R01082, EC 4.2.1.2). Catalysed by fumarate hydratase, class I: C5746_26810; fumarate hydratase, class II: aspA (C5746_26785).
6) Fumarate <=> Succinate. Quinone + Succinate <=> Hydroquinone + Fumarate (R02164, EC 1.3.5.1). Catalysed by succinate dehydrogenase flavoprotein subunit: C5746_25545, C5746_36960; succinate dehydrogenase iron-sulfur subunit: C5746_25540, C5746_36965; succinate dehydrogenase cytochrome b subunit: sdhC (C5746_25555), C5746_36955; succinate dehydrogenase membrane anchor subunit: C5746_25550.
7) Succinate <=> Succinyl-CoA. ATP + Succinate + CoA <=> ADP + Orthophosphate + Succinyl-CoA (R00405, EC 6.2.1.5). Catalysed by succinyl-CoA synthetase alpha subunit: C5746_25375; succinyl-CoA synthetase beta subunit: C5746_25370.
8) Succinyl-CoA <=> 2-Oxoglutarate. 2 Reduced ferredoxin + Succinyl-CoA + CO2 + 2 H+ <=> 2 Oxidized ferredoxin + 2-Oxoglutarate + CoA (R01197, EC 1.2.7.11, 1.2.7.3). Catalysed by 2-oxoglutarate/2-oxoacid ferredoxin oxidoreductase subunit alpha: C5746_24410; 2-oxoglutarate/2-oxoacid ferredoxin oxidoreductase subunit beta: C5746_24405.
9) 2-Oxoglutarate <=> Isocitrate. Isocitrate + NADP+ <=> 2-Oxoglutarate + CO2 + NADPH + H+ (R00267, EC 1.1.1.42). Catalysed by isocitrate dehydrogenase: C5746_03425.
10) Isocitrate <=> cis-Aconitate. Isocitrate <=> cis-Aconitate + H2O (R01900, EC 4.2.1.3). Catalysed by aconitate hydratase: acnA (C5746_32160).
11) cis-Aconitate <=> Citrate. Citrate <=> cis-Aconitate + H2O (R01325, EC 4.2.1.3). Catalysed by aconitate hydratase: acnA.
12) Citrate <=> (3S)-Citryl-CoA. Reaction R01322.
13) (3S)-Citryl-CoA <=> Oxaloacetate + Acetyl-CoA. Reaction R00354.

[Reductive pentose phosphate cycle (Calvin cycle) (module M00165, partly present)]
1) CO2 + D-Ribulose 1,5-bisphosphate <=> 3-Phospho-D-glycerate. Reaction R00024.
2) 3-Phospho-D-glycerate <=> 3-Phospho-D-glyceroyl phosphate. ATP + 3-Phospho-D-glycerate <=> ADP + 3-Phospho-D-glyceroyl phosphate (R01512, EC 2.7.2.3). Catalysed by phosphoglycerate kinase: pgk (C5746_04670), pgk (C5746_10575).
3) 3-Phospho-D-glyceroyl phosphate <=> D-Glyceraldehyde 3-phosphate. D-Glyceraldehyde 3-phosphate + Orthophosphate + NAD+ <=> 3-Phospho-D-glyceroyl phosphate + NADH + H+ (R01061, EC 1.2.1.12). Catalysed by glyceraldehyde 3-phosphate dehydrogenase (phosphorylating): gap (C5746_01440), C5746_04140, gap (C5746_10580).
4) D-Glyceraldehyde 3-phosphate <=> Glycerone phosphate (R01015, EC 5.3.1.1). Catalysed by triosephosphate isomerase (TIM): C5746_10570.
5) D-Glyceraldehyde 3-phosphate + Glycerone phosphate <=> D-Fructose 1,6-bisphosphate. D-Fructose 1,6-bisphosphate <=> Glycerone phosphate + D-Glyceraldehyde 3-phosphate (R01068, EC 4.1.2.13). Catalysed by fructose-bisphosphate aldolase, class II: C5746_04750, C5746_19605, C5746_22850.
6) D-Fructose 1,6-bisphosphate <=> D-Fructose 6-phosphate. D-Fructose 1,6-bisphosphate + H2O <=> D-Fructose 6-phosphate + Orthophosphate (R00762, EC 3.1.3.11). Catalysed by fructose-1,6-bisphosphatase II: glpX (C5746_26825).
7) D-Fructose 6-phosphate + D-Glyceraldehyde 3-phosphate <=> D-Erythrose 4-phosphate + D-Xylulose 5-phosphate. Reaction R01067 (C5746_05965, C5746_10515, C5746_36135, C5746_36140, C5746_37985), as in step 8 of module M00004.
8) D-Erythrose 4-phosphate + Glycerone phosphate <=> Sedoheptulose 1,7-bisphosphate. Sedoheptulose 1,7-bisphosphate <=> Glycerone phosphate + D-Erythrose 4-phosphate (R01829, EC 4.1.2.13). Catalysed by fructose-bisphosphate aldolase, class II: C5746_04750, C5746_19605, C5746_22850.
9) From the product of step 7: D-Erythrose 4-phosphate + D-Fructose 6-phosphate <=> Sedoheptulose 7-phosphate + D-Glyceraldehyde 3-phosphate. Reaction R08575 (tal), as in step 7 of module M00004.
10) From the product of step 8: Sedoheptulose 1,7-bisphosphate <=> Sedoheptulose 7-phosphate. Reaction R01845.
11) Sedoheptulose 7-phosphate + D-Glyceraldehyde 3-phosphate <=> D-Ribose 5-phosphate + D-Xylulose 5-phosphate. Reaction R01641 (C5746_05965, C5746_10515, C5746_36135, C5746_36140, C5746_37985), as in step 6 of module M00004.
12) D-Ribose 5-phosphate <=> D-Ribulose 5-phosphate. Reaction R01056 (C5746_14165), as in step 5 of module M00004.
13) From the product of step 11: D-Xylulose 5-phosphate <=> D-Ribulose 5-phosphate. Reaction R01529 (rpe), as in step 4 of module M00004.
14) D-Ribulose 5-phosphate <=> D-Ribulose 1,5-bisphosphate. Reaction R01523.

[Lysine degradation, bacteria, L-lysine => glutarate => succinate/acetyl-CoA (module M00957, partly present)]
1) L-Lysine <=> 5-Aminopentanamide. L-Lysine + Oxygen <=> 5-Aminopentanamide + CO2 + H2O (R00449, EC 1.13.12.2). Catalysed by lysine 2-monooxygenase: C5746_07755.
2) 5-Aminopentanamide <=> 5-Aminopentanoate. 5-Aminopentanamide + H2O <=> 5-Aminopentanoate + Ammonia (R02273, EC 3.5.1.30). Catalysed by 5-aminopentanamidase: C5746_07760.
3) 5-Aminopentanoate <=> 5-Oxopentanoate. 5-Aminopentanoate + 2-Oxoglutarate <=> 5-Oxopentanoate + L-Glutamate (R02274, EC 2.6.1.48). Catalysed by 4-aminobutyrate aminotransferase / (S)-3-amino-2-methylpropionate transaminase / 5-aminovalerate transaminase: gabT (C5746_30165).
4) 5-Oxopentanoate <=> Glutarate. 5-Oxopentanoate + NAD+ + H2O <=> Glutarate + NADH + H+ (R02401, EC 1.2.1.20). Catalysed by succinate-semialdehyde dehydrogenase / glutarate-semialdehyde dehydrogenase: C5746_03280, gabD2 (C5746_25235).
5) Glutarate + 2-Oxoglutarate <=> (S)-2-Hydroxyglutarate + Succinate. Reaction R12216.
6) (S)-2-Hydroxyglutarate <=> 2-Oxoglutarate. (S)-2-Hydroxyglutarate + Quinone <=> 2-Oxoglutarate + Hydroquinone (R12217, EC 1.1.5.13). Catalysed by (S)-2-hydroxyglutarate dehydrogenase: C5746_22000.
7) From the product of step 4: Glutarate <=> Glutaryl-CoA. Reaction R13035.
8) Glutaryl-CoA <=> Crotonoyl-CoA. Glutaryl-CoA + Electron-transferring flavoprotein <=> Crotonoyl-CoA + Reduced electron-transferring flavoprotein + CO2 (R02488, EC 1.3.8.6). Catalysed by glutaryl-CoA dehydrogenase: C5746_09530, C5746_34665.
9) Crotonoyl-CoA <=> (S)-3-Hydroxybutanoyl-CoA. (S)-3-Hydroxybutanoyl-CoA <=> Crotonoyl-CoA + H2O (R03026, EC 4.2.1.17). Catalysed by enoyl-CoA hydratase: C5746_28900; 3-hydroxyacyl-CoA dehydrogenase / enoyl-CoA hydratase / 3-hydroxybutyryl-CoA epimerase: C5746_35665.
10) (S)-3-Hydroxybutanoyl-CoA <=> Acetoacetyl-CoA. (S)-3-Hydroxybutanoyl-CoA + NAD+ <=> Acetoacetyl-CoA + NADH + H+ (R01975, EC 1.1.1.35). Catalysed by 3-hydroxyacyl-CoA dehydrogenase / enoyl-CoA hydratase / 3-hydroxybutyryl-CoA epimerase: C5746_35665.
11) Acetoacetyl-CoA <=> Acetyl-CoA. 2 Acetyl-CoA <=> CoA + Acetoacetyl-CoA (R00238, EC 2.3.1.16, 2.3.1.9). Catalysed by acetyl-CoA C-acetyltransferase: C5746_02975, C5746_11050, C5746_12915, C5746_16840, C5746_28565, C5746_32945, C5746_35660; acetyl-CoA acyltransferase: C5746_12660, C5746_32300.

[Methylaspartate cycle (module M00740, partly present)]
1) Oxaloacetate + Acetyl-CoA <=> Citrate. Citrate + CoA <=> Acetyl-CoA + H2O + Oxaloacetate (R00351, EC 2.3.3.1). Catalysed by citrate synthase: C5746_14765, C5746_23650, C5746_30950, C5746_30955.
2) Citrate <=> cis-Aconitate. Reaction R01325 (acnA), as in step 11 of module M00173.
3) cis-Aconitate <=> Isocitrate. Reaction R01900 (acnA), as in step 10 of module M00173.
4) Isocitrate <=> Oxalosuccinate. Isocitrate + NADP+ <=> Oxalosuccinate + NADPH + H+ (R01899, EC 1.1.1.42). Catalysed by isocitrate dehydrogenase: C5746_03425.
5) Oxalosuccinate <=> 2-Oxoglutarate. Oxalosuccinate <=> 2-Oxoglutarate + CO2 (R00268, EC 1.1.1.42). Catalysed by isocitrate dehydrogenase: C5746_03425.
6) 2-Oxoglutarate <=> L-Glutamate. L-Glutamate + NADP+ + H2O <=> 2-Oxoglutarate + Ammonia + NADPH + H+ (R00248, EC 1.4.1.13, 1.4.1.3, 1.4.1.4). Catalysed by glutamate dehydrogenase (NAD(P)+): C5746_35990; glutamate dehydrogenase (NADP+): C5746_26195; glutamate synthase (NADPH) large chain: C5746_11105; glutamate synthase (NADPH) small chain: gltD (C5746_04085), gltD (C5746_11100).
7) L-Glutamate <=> L-threo-3-Methylaspartate. L-threo-3-Methylaspartate <=> L-Glutamate (R00262, EC 5.4.99.1). Catalysed by methylaspartate mutase sigma subunit: C5746_38280, C5746_40300; methylaspartate mutase epsilon subunit: C5746_38285, C5746_40305.
8) L-threo-3-Methylaspartate <=> Mesaconate. Reaction R03696.
9) Mesaconate <=> 2-Methylfumaryl-CoA. Reaction R10904.
10) 2-Methylfumaryl-CoA <=> L-erythro-3-Methylmalyl-CoA. Reaction R05076.
11) L-erythro-3-Methylmalyl-CoA <=> Glyoxylate. Reaction R00934.
12) Glyoxylate + Acetyl-CoA <=> L-Malyl-CoA. Reaction R00473.
13) L-Malyl-CoA <=> (S)-Malate. Reaction R10612.
14) (S)-Malate <=> Oxaloacetate. Reaction R00342 (C5746_25425), as in step 2 of module M00168.

[Phenylacetate degradation, phenylaxetate => acetyl-CoA/succinyl-CoA (module M00878, partly present)]
1) Phenylacetic acid <=> Phenylacetyl-CoA. ATP + Phenylacetic acid + CoA <=> AMP + Diphosphate + Phenylacetyl-CoA (R02539, EC 6.2.1.30). Catalysed by phenylacetate-CoA ligase: paaF (C5746_03055).
2) Phenylacetyl-CoA <=> 2-(1,2-Epoxy-1,2-dihydrophenyl)acetyl-CoA. Phenylacetyl-CoA + Oxygen + NADPH + H+ <=> 2-(1,2-Epoxy-1,2-dihydrophenyl)acetyl-CoA + H2O + NADP+ (R09838, EC 1.14.13.149). Catalysed by ring-1,2-phenylacetyl-CoA epoxidase subunit PaaA: C5746_20555; ring-1,2-phenylacetyl-CoA epoxidase subunit PaaC: paaI (C5746_20565); ring-1,2-phenylacetyl-CoA epoxidase subunit PaaD: paaJ (C5746_20570).
3) 2-(1,2-Epoxy-1,2-dihydrophenyl)acetyl-CoA <=> 2-Oxepin-2(3H)-ylideneacetyl-CoA (R09837, EC 5.3.3.18). Catalysed by 2-(1,2-epoxy-1,2-dihydrophenyl)acetyl-CoA isomerase: C5746_23915, C5746_27230.
4) 2-Oxepin-2(3H)-ylideneacetyl-CoA <=> 3-Oxo-5,6-dehydrosuberyl-CoA semialdehyde. Reaction R09836.
5) 3-Oxo-5,6-dehydrosuberyl-CoA semialdehyde <=> 3-Oxo-5,6-dehydrosuberyl-CoA. Reaction R09820.
6) 3-Oxo-5,6-dehydrosuberyl-CoA <=> 5-Carboxy-2-pentenoyl-CoA. 3-Oxo-5,6-dehydrosuberyl-CoA + CoA <=> 5-Carboxy-2-pentenoyl-CoA + Acetyl-CoA (R09839, EC 2.3.1.223). Catalysed by 2-(1,2-epoxy-1,2-dihydrophenyl)acetyl-CoA isomerase: C5746_23915, C5746_27230.
7) 5-Carboxy-2-pentenoyl-CoA <=> (3S)-3-Hydroxyadipyl-CoA. 5-Carboxy-2-pentenoyl-CoA + H2O <=> (3S)-3-Hydroxyadipyl-CoA (R06942, EC 4.2.1.17). Catalysed by enoyl-CoA hydratase: C5746_28900; 3-hydroxyacyl-CoA dehydrogenase / enoyl-CoA hydratase / 3-hydroxybutyryl-CoA epimerase: C5746_35665.
8) (3S)-3-Hydroxyadipyl-CoA <=> 3-Oxoadipyl-CoA. (3S)-3-Hydroxyadipyl-CoA + NAD+ <=> 3-Oxoadipyl-CoA + NADH + H+ (R06941, EC 1.1.1.157, 1.1.1.35). Catalysed by 3-hydroxybutyryl-CoA dehydrogenase: C5746_08410, C5746_28495, C5746_32930, C5746_34355; 3-hydroxyacyl-CoA dehydrogenase / enoyl-CoA hydratase / 3-hydroxybutyryl-CoA epimerase: C5746_35665.
9) 3-Oxoadipyl-CoA <=> Succinyl-CoA. Succinyl-CoA + Acetyl-CoA <=> CoA + 3-Oxoadipyl-CoA (R00829, EC 2.3.1.16). Catalysed by acetyl-CoA acyltransferase: C5746_12660, C5746_32300.

[F420 biosynthesis, archaea (module M00378, partly present)]
1) 5-Amino-6-(1-D-ribitylamino)uracil <=> 5-Amino-5-(4-hydroxybenzyl)-6-(D-ribitylimino)-5,6-dihydrouracil. 5-Amino-6-(1-D-ribitylamino)uracil + L-Tyrosine + S-Adenosyl-L-methionine <=> 5-Amino-5-(4-hydroxybenzyl)-6-(D-ribitylimino)-5,6-dihydrouracil + Iminoglycine + L-Methionine + 5'-Deoxyadenosine (R12161, EC 2.5.1.147). Catalysed by FO synthase: fbiC (C5746_17895).
2) 5-Amino-5-(4-hydroxybenzyl)-6-(D-ribitylimino)-5,6-dihydrouracil <=> 7,8-Didemethyl-8-hydroxy-5-deazariboflavin. 5-Amino-5-(4-hydroxybenzyl)-6-(D-ribitylimino)-5,6-dihydrouracil + S-Adenosyl-L-methionine <=> 7,8-Didemethyl-8-hydroxy-5-deazariboflavin + Ammonia + L-Methionine + 5'-Deoxyadenosine (R12162, EC 4.3.1.32). Catalysed by FO synthase: fbiC.
3) New starting compound: (2S)-2-Phospholactate <=> (2S)-Lactyl-2-diphospho-5'-guanosine. (2S)-2-Phospholactate + GTP <=> (2S)-Lactyl-2-diphospho-5'-guanosine + Diphosphate (R09397, EC 2.7.7.68). Catalysed by 2-phospho-L-lactate/phosphoenolpyruvate guanylyltransferase: cofC (C5746_29650).
4) (2S)-Lactyl-2-diphospho-5'-guanosine + 7,8-Didemethyl-8-hydroxy-5-deazariboflavin <=> Coenzyme F420-0. 7,8-Didemethyl-8-hydroxy-5-deazariboflavin + (2S)-Lactyl-2-diphospho-5'-guanosine <=> Coenzyme F420-0 + GMP (R09398, EC 2.7.8.28). Catalysed by LPPG:FO 2-phospho-L-lactate transferase: C5746_16550.
5) Coenzyme F420-0 <=> Coenzyme F420-1. Coenzyme F420-0 + GTP + L-Glutamate <=> Coenzyme F420-1 + GDP + Orthophosphate (R09399, EC 6.3.2.31). Catalysed by dehydro coenzyme F420 reductase / coenzyme F420-0:L-glutamate ligase / coenzyme F420-1:gamma-L-glutamate ligase: C5746_16555.
6) Coenzyme F420-1 <=> Coenzyme F420. Coenzyme F420-1 + GTP + L-Glutamate <=> Coenzyme F420 + GDP + Orthophosphate (R09400, EC 6.3.2.34). Catalysed by dehydro coenzyme F420 reductase / coenzyme F420-0:L-glutamate ligase / coenzyme F420-1:gamma-L-glutamate ligase: C5746_16555.

[Semi-phosphorylative Entner-Doudoroff pathway, gluconate => glycerate-3P (module M00308, partly present)]
1) D-Gluconic acid <=> 2-Dehydro-3-deoxy-D-gluconate. Reaction R01538.
2) 2-Dehydro-3-deoxy-D-gluconate <=> 2-Dehydro-3-deoxy-6-phospho-D-gluconate. ATP + 2-Dehydro-3-deoxy-D-gluconate <=> ADP + 2-Dehydro-3-deoxy-6-phospho-D-gluconate (R01541, EC 2.7.1.45). Catalysed by 2-dehydro-3-deoxygluconokinase: C5746_26400.
3) 2-Dehydro-3-deoxy-6-phospho-D-gluconate <=> D-Glyceraldehyde 3-phosphate + Pyruvate (R05605, EC 4.1.2.14). Catalysed by 2-dehydro-3-deoxyphosphogluconate aldolase / (4S)-4-hydroxy-2-oxoglutarate aldolase: C5746_12570.
4) D-Glyceraldehyde 3-phosphate <=> 3-Phospho-D-glyceroyl phosphate. Reaction R01061 (gap, C5746_04140), as in step 3 of module M00165.
5) 3-Phospho-D-glyceroyl phosphate <=> 3-Phospho-D-glycerate. Reaction R01512 (pgk), as in step 2 of module M00165.

[Further reactions]
* Acetyl-CoA <=> Malonyl-CoA. ATP + Acetyl-CoA + HCO3- <=> ADP + Orthophosphate + Malonyl-CoA (R00742, EC 6.4.1.2). Catalysed by acetyl-CoA/propionyl-CoA/long-chain acyl-CoA carboxylase, biotin carboxylase, biotin carboxyl carrier protein: C5746_25925.
* 3-Hydroxypropionyl-CoA <=> Propenoyl-CoA. 3-Hydroxypropionyl-CoA <=> Propenoyl-CoA + H2O (R03045, EC 4.2.1.17). Catalysed by enoyl-CoA hydratase: C5746_28900; 3-hydroxyacyl-CoA dehydrogenase / enoyl-CoA hydratase / 3-hydroxybutyryl-CoA epimerase: C5746_35665.
* Propanoyl-CoA <=> (S)-Methylmalonyl-CoA. ATP + Propanoyl-CoA + HCO3- <=> ADP + Orthophosphate + (S)-Methylmalonyl-CoA (R01859, EC 6.4.1.3). Catalysed by acetyl-CoA/propionyl-CoA/long-chain acyl-CoA carboxylase, biotin carboxylase, biotin carboxyl carrier protein: C5746_25925; propionyl-CoA/long-chain acyl-CoA carboxylase carboxyl transferase subunit: C5746_25945; acyl-CoA carboxylase epsilon subunit: C5746_25940.
* (S)-Methylmalonyl-CoA <=> (R)-Methylmalonyl-CoA. (R)-Methylmalonyl-CoA <=> (S)-Methylmalonyl-CoA (R02765, EC 5.1.99.1). Catalysed by methylmalonyl-CoA/ethylmalonyl-CoA epimerase: mce (C5746_28560).
* (R)-Methylmalonyl-CoA <=> Succinyl-CoA (R00833, EC 5.4.99.2). Catalysed by methylmalonyl-CoA mutase: mutA (C5746_03370), C5746_03375; methylmalonyl-CoA mutase, N-terminal domain: C5746_25630.
* 2-Hydroxymuconate <=> gamma-Oxalocrotonate (R03966, EC 5.3.2.6). Catalysed by 4-oxalocrotonate tautomerase: C5746_04360.
* 2-Hydroxy-5-methyl-cis,cis-muconate <=> 2-Oxo-5-methyl-cis-muconate (R05389, EC 5.3.2.6). Catalysed by 4-oxalocrotonate tautomerase: C5746_04360.
* Crotonoyl-CoA <=> (2S)-Ethylmalonyl-CoA. (2S)-Ethylmalonyl-CoA + NADP+ <=> Crotonoyl-CoA + CO2 + NADPH + H+ (R09291, EC 1.3.1.85). Catalysed by crotonyl-CoA carboxylase/reductase: ccrA (C5746_38515).
* (2S)-Ethylmalonyl-CoA <=> (2R)-Ethylmalonyl-CoA (R09979, EC 5.1.99.1). Catalysed by methylmalonyl-CoA/ethylmalonyl-CoA epimerase: mce.
* (2R)-Ethylmalonyl-CoA <=> (2S)-Methylsuccinyl-CoA (R09292, EC 5.4.99.63). Catalysed by ethylmalonyl-CoA mutase: C5746_34335.
* Glycine <=> L-Serine. 5,10-Methylenetetrahydrofolate + Glycine + H2O <=> Tetrahydrofolate + L-Serine (R00945, EC 2.1.2.1). Catalysed by glycine hydroxymethyltransferase: C5746_28405, C5746_29015.
* D-Glycerate <=> 2-Phospho-D-glycerate. D-Glycerate + ATP <=> 2-Phospho-D-glycerate + ADP (R08572, EC 2.7.1.165). Catalysed by glycerate 2-kinase: C5746_34285.
* 2-Phospho-D-glycerate <=> Phosphoenolpyruvate. 2-Phospho-D-glycerate <=> Phosphoenolpyruvate + H2O (R00658, EC 4.2.1.11). Catalysed by enolase 1/2/3: C5746_16905.
* trans-Cinnamate <=> cis-3-(3-Carboxyethenyl)-3,5-cyclohexadiene-1,2-diol. trans-Cinnamate + Oxygen + NADH + H+ <=> cis-3-(3-Carboxyethenyl)-3,5-cyclohexadiene-1,2-diol + NAD+ (R06783, EC 1.14.12.19). Catalysed by 3-phenylpropionate/trans-cinnamate dioxygenase ferredoxin reductase component: C5746_11545, C5746_13470; 3-phenylpropionate/trans-cinnamate dioxygenase ferredoxin component: C5746_10470.
* trans-3-Hydroxycinnamate <=> trans-2,3-Dihydroxycinnamate. trans-3-Hydroxycinnamate + Oxygen + NADH + H+ <=> trans-2,3-Dihydroxycinnamate + H2O + NAD+ (R06787, EC 1.14.13.127). Catalysed by 3-(3-hydroxy-phenyl)propionate hydroxylase: C5746_30675.
* Acetate <=> Acetyl-CoA. ATP + Acetate + CoA <=> AMP + Diphosphate + Acetyl-CoA (R00235, EC 6.2.1.1). Catalysed by acetyl-CoA synthetase: acs (C5746_19200), C5746_33385.
* 10-Formyltetrahydrofolate <=> 5,10-Methenyltetrahydrofolate. 5,10-Methenyltetrahydrofolate + H2O <=> 10-Formyltetrahydrofolate + H+ (R01655, EC 3.5.4.9). Catalysed by methylenetetrahydrofolate dehydrogenase (NADP+) / methenyltetrahydrofolate cyclohydrolase: C5746_25410.
* 5,10-Methenyltetrahydrofolate <=> 5,10-Methylenetetrahydrofolate. 5,10-Methylenetetrahydrofolate + NADP+ <=> 5,10-Methenyltetrahydrofolate + NADPH (R01220, EC 1.5.1.5). Catalysed by methylenetetrahydrofolate dehydrogenase (NADP+) / methenyltetrahydrofolate cyclohydrolase: C5746_25410.
* 5,10-Methylenetetrahydrofolate <=> 5-Methyltetrahydrofolate. 5-Methyltetrahydrofolate + NAD+ <=> 5,10-Methylenetetrahydrofolate + NADH + H+ (R07168, EC 1.5.1.54). Catalysed by methylenetetrahydrofolate reductase (NADH): metF (C5746_11530).
* Cadaverine <=> 5-Aminopentanal. Cadaverine + 2-Oxoglutarate <=> 5-Aminopentanal + L-Glutamate (R12214, EC 2.6.1.82). Catalysed by putrescine aminotransferase: C5746_14670.
* (2R)-3-Sulfolactate <=> 3-Sulfopyruvate. (2R)-3-Sulfolactate + NAD+ <=> 3-Sulfopyruvate + NADH + H+ (R07136, EC 1.1.1.37). Catalysed by malate dehydrogenase: C5746_25425.
* D-Galactonate <=> 2-Dehydro-3-deoxy-D-galactonate. D-Galactonate <=> 2-Dehydro-3-deoxy-D-galactonate + H2O (R03033, EC 4.2.1.6). Catalysed by galactonate dehydratase: C5746_01245, C5746_07690.
* 5-Carboxymethyl-2-hydroxymuconate <=> 5-Carboxy-2-oxohept-3-enedioate (R04379, EC 5.3.3.10). Catalysed by 5-carboxymethyl-2-hydroxymuconate isomerase: C5746_12155.
* L-Ribulose 5-phosphate <=> D-Xylulose 5-phosphate (R05850, EC 5.1.3.4). Catalysed by L-ribulose-5-phosphate 4-epimerase: C5746_39290.
* 3-Oxopropanoate <=> Acetyl-CoA. 3-Oxopropanoate + CoA + NAD+ <=> Acetyl-CoA + CO2 + NADH + H+ (R00705, EC 1.2.1.18, 1.2.1.27). Catalysed by malonate-semialdehyde dehydrogenase (acetylating) / methylmalonate-semialdehyde dehydrogenase: mmsA (C5746_14715).
* 3-Oxopropanoate <=> Acetyl-CoA. 3-Oxopropanoate + CoA + NADP+ <=> Acetyl-CoA + CO2 + NADPH + H+ (R00706, EC 1.2.1.18). Catalysed by malonate-semialdehyde dehydrogenase (acetylating) / methylmalonate-semialdehyde dehydrogenase: mmsA.
* D-Fructose 6-phosphate <=> D-Fructose 1,6-bisphosphate. ATP + D-Fructose 6-phosphate <=> ADP + D-Fructose 1,6-bisphosphate (R00756, EC 2.7.1.11). Catalysed by ATP-dependent phosphofructokinase / diphosphate-dependent phosphofructokinase: C5746_06245, C5746_11615, C5746_28705.
* 2-Oxo-2,3-dihydrofuran-5-acetate <=> 3-Oxoadipate. 2-Oxo-2,3-dihydrofuran-5-acetate + H2O <=> 3-Oxoadipate (R02991, EC 3.1.1.24). Catalysed by 3-oxoadipate enol-lactonase / 4-carboxymuconolactone decarboxylase: pcaC (C5746_33860), C5746_41600.
* Nitrite <=> Ammonia. Ammonia + 3 NAD+ + 2 H2O <=> Nitrite + 3 NADH + 3 H+ (R00787, EC 1.7.1.15). Catalysed by nitrite reductase (NADH) large subunit: C5746_03450; nitrite reductase (NADH) small subunit: C5746_03445.
* Thiosulfate <=> Tetrathionate. 2 Thiosulfate + Decylubiquinone <=> Tetrathionate + Decylubiquinol (R07177, EC 1.8.5.2). Catalysed by thiosulfate dehydrogenase (quinone) large subunit: C5746_23955, C5746_25275, C5746_36645.
* (Z)-But-2-ene-1,2,3-tricarboxylate <=> (2S,3R)-3-Hydroxybutane-1,2,3-tricarboxylate. (2S,3R)-3-Hydroxybutane-1,2,3-tricarboxylate <=> (Z)-But-2-ene-1,2,3-tricarboxylate + H2O (R04425, EC 4.2.1.99). Catalysed by aconitate hydratase A / 2-methylisocitrate dehydratase: acnA.
* Acetaldehyde <=> Acetate. Acetaldehyde + NAD+ + H2O <=> Acetate + NADH + H+ (R00710, EC 1.2.1.3). Catalysed by aldehyde dehydrogenase (NAD+): C5746_07770, C5746_09165, C5746_12870, C5746_18990, C5746_25845.
* Acetate <=> Acetyl-CoA. ATP + Acetate + CoA <=> ADP + Acetyl-CoA + Orthophosphate (R00229, EC 6.2.1.13). Catalysed by acetate---CoA ligase (ADP-forming): C5746_23920.
* Glycolate <=> Glyoxylate. Glycolate + Oxygen <=> Glyoxylate + Hydrogen peroxide (R00475, EC 1.1.3.15). Catalysed by glycolate dehydrogenase FAD-linked subunit: C5746_15855.
* Glycolate <=> Glyoxylate. Glycolate + Acceptor <=> Glyoxylate + Reduced acceptor (R00476, EC 1.1.99.14). Catalysed by glycolate dehydrogenase FAD-linked subunit: C5746_15855.
* Fumarate + Acetoacetate <=> 4-Fumarylacetoacetate. Acetoacetate + Fumarate <=> 4-Fumarylacetoacetate + H2O (R01364, EC 3.7.1.2). Catalysed by fumarylacetoacetase: fahA (C5746_24300).
* (S)-Malate <=> Glyoxylate. (S)-Malate + CoA <=> Acetyl-CoA + H2O + Glyoxylate (R00472, EC 2.3.3.9). Catalysed by malate synthase: C5746_33585.
* Pyruvate <=> Phosphoenolpyruvate. ATP + Pyruvate <=> ADP + Phosphoenolpyruvate (R00200, EC 2.7.1.40). Catalysed by pyruvate kinase: pyk (C5746_10940), pyk (C5746_28690).
* Phosphoenolpyruvate <=> 3-Phosphonopyruvate (R00661, EC 5.4.2.9). Catalysed by phosphoenolpyruvate phosphomutase: C5746_04685.
* Phosphoenolpyruvate <=> Enolpyruvoyl-2-diphospho-5'-guanosine. Phosphoenolpyruvate + GTP <=> Enolpyruvoyl-2-diphospho-5'-guanosine + Diphosphate (R12646, EC 2.7.7.105). Catalysed by 2-phospho-L-lactate/phosphoenolpyruvate guanylyltransferase: cofC.
* Enolpyruvoyl-2-diphospho-5'-guanosine + 7,8-Didemethyl-8-hydroxy-5-deazariboflavin <=> Dehydro coenzyme F420-0. Enolpyruvoyl-2-diphospho-5'-guanosine + 7,8-Didemethyl-8-hydroxy-5-deazariboflavin <=> GMP + Dehydro coenzyme F420-0 (R12648, EC 2.7.8.28). Catalysed by LPPG:FO 2-phospho-L-lactate transferase: C5746_16550.
* Dehydro coenzyme F420-0 <=> Coenzyme F420-0. Coenzyme F420-0 + FMN <=> Dehydro coenzyme F420-0 + Reduced FMN (R12720, EC 1.3.8.17). Catalysed by dehydro coenzyme F420 reductase / coenzyme F420-0:L-glutamate ligase / coenzyme F420-1:gamma-L-glutamate ligase: C5746_16555.
* Pyruvate <=> Acetyl-CoA. Pyruvate + CoA + NAD+ <=> Acetyl-CoA + CO2 + NADH + H+ (R00209, EC 1.2.1.104). Catalysed by pyruvate dehydrogenase E1 component: aceE (C5746_11935), aceE (C5746_13185); dihydrolipoyl dehydrogenase: lpdA (C5746_11920).
* Pyruvate <=> Acetyl-CoA. Acetyl-CoA + Formate <=> CoA + Pyruvate (R00212, EC 2.3.1.54). Catalysed by formate C-acetyltransferase: pflB (C5746_17600).
* Succinate semialdehyde <=> Succinate. Succinate semialdehyde + NAD+ + H2O <=> Succinate + NADH + H+ (R00713, EC 1.2.1.16). Catalysed by succinate-semialdehyde dehydrogenase / glutarate-semialdehyde dehydrogenase: C5746_03280, gabD2.
* Succinate semialdehyde <=> Succinate. Succinate semialdehyde + NADP+ + H2O <=> Succinate + NADPH + H+ (R00714, EC 1.2.1.16, 1.2.1.79). Catalysed by succinate-semialdehyde dehydrogenase / glutarate-semialdehyde dehydrogenase: C5746_03280, gabD2.
* (S)-3-Hydroxybutanoyl-CoA <=> Acetoacetyl-CoA. (S)-3-Hydroxybutanoyl-CoA + NADP+ <=> Acetoacetyl-CoA + NADPH + H+ (R01976, EC 1.1.1.157). Catalysed by 3-hydroxybutyryl-CoA dehydrogenase: C5746_08410, C5746_28495, C5746_32930, C5746_34355.
* Oxaloacetate <=> Phosphoenolpyruvate. GTP + Oxaloacetate <=> GDP + Phosphoenolpyruvate + CO2 (R00431, EC 4.1.1.32). Catalysed by phosphoenolpyruvate carboxykinase (GTP): C5746_26305.
* Oxaloacetate <=> Phosphoenolpyruvate. ITP + Oxaloacetate <=> IDP + Phosphoenolpyruvate + CO2 (R00726, EC 4.1.1.32). Catalysed by phosphoenolpyruvate carboxykinase (GTP): C5746_26305.
* Adipate semialdehyde <=> Adipate. Adipate semialdehyde + NADP+ + H2O <=> Adipate + NADPH + H+ (R05099, EC 1.2.1.4). Catalysed by NADP-dependent aldehyde dehydrogenase: C5746_10310.
* L-Glutamate <=> L-Glutamine. 2 L-Glutamate + NADP+ <=> L-Glutamine + 2-Oxoglutarate + NADPH + H+ (R00114, EC 1.4.1.13). Catalysed by glutamate synthase (NADPH) large chain: C5746_11105; glutamate synthase (NADPH) small chain: gltD.
* L-Glutamate <=> 2-Oxoglutarate. L-Glutamate + NAD+ + H2O <=> 2-Oxoglutarate + Ammonia + NADH + H+ (R00243, EC 1.4.1.2, 1.4.1.3). Catalysed by glutamate dehydrogenase (NAD(P)+): C5746_35990; glutamate dehydrogenase: C5746_16345.
* 2-Oxoglutarate <=> Succinyl-CoA. 2-Oxoglutarate + CoA + NAD+ <=> Succinyl-CoA + CO2 + NADH + H+ (R08549, EC 1.2.1.105). Catalysed by dihydrolipoyl dehydrogenase: lpdA; multifunctional 2-oxoglutarate metabolism enzyme: kgd (C5746_28020).
* L-Glutamate <=> 4-Aminobutanoate. L-Glutamate <=> 4-Aminobutanoate + CO2 (R00261, EC 4.1.1.15). Catalysed by glutamate decarboxylase: C5746_18965.
* 4-Aminobutanoate <=> Succinate semialdehyde. 4-Aminobutanoate + 2-Oxoglutarate <=> Succinate semialdehyde + L-Glutamate (R01648, EC 2.6.1.19). Catalysed by 4-aminobutyrate aminotransferase: C5746_33995; 4-aminobutyrate aminotransferase / (S)-3-amino-2-methylpropionate transaminase / 5-aminovalerate transaminase: gabT.
